The Consensus Genome-Scale Metabolic Model of Yeast (hongzhonglu/digital_cell_course): genome-scale metabolic model of Saccharomyces cerevisiae S288C
File BY4741_Unstressed_1784042189_BY8.xml in the GitHub repository hongzhonglu/digital_cell_course.

The model has 2878 reactions, 2340 metabolites and 793 genes. Metabolites by compartment: cytoplasm 727, extracellular 278, mitochondrion 275, endoplasmic reticulum membrane 239, lipid particle 121, mitochondrial membrane 120, endoplasmic reticulum 108, peroxisome 96, cell envelope 95, nucleus 65, vacuolar membrane 62, Golgi 55, Golgi membrane 54, vacuole 45.

Subsystems (reactions, genes):
- Exchange reaction: 273, 0
- Glycerolipid metabolism: 241, 17
- Transport [c, e]: 212, 93
- SLIME reaction: 188, 0
- Inositol phosphate metabolism: 140, 14
- Transport [c, m]: 117, 30
- Glycerophospholipid metabolism: 113, 22
- Sphingoglycolipid metabolism: 90, 5
- Transport [erm, lp]: 78, 0
- Purine metabolism: 74, 43
- Transport [c, erm]: 72, 3
- Sphingolipid metabolism: 71, 7
- Pyrimidine metabolism: 49, 27
- Transport [c, n]: 49, 0
- Transport [c, v]: 46, 18
- Transport [ce, erm]: 45, 1
- Transport [er, g]: 40, 0
- Transport [erm, vm]: 40, 0
- Fatty acid degradation: 38, 2
- Transport [c, lp]: 34, 0
- Glycine, serine and threonine metabolism: 32, 22
- Steroid biosynthesis: 31, 18
- Glycolysis / gluconeogenesis: 31, 43
- Transport [erm, mm]: 30, 0
- Transport [c, ce]: 29, 3
- Transport [c, er]: 28, 4
- Transport [c, p]: 28, 1
- tRNA metabolism: 26, 26
- Biosynthesis of unsaturated fatty acids: 24, 6
- Transport [erm, gm]: 24, 0
- Arginine and proline metabolism: 23, 14
- Cysteine and methionine metabolism: 22, 24
- Valine, leucine and isoleucine metabolism: 22, 11
- Fatty acid biosynthesis: 22, 11
- Phenylalanine, tyrosine and tryptophan biosynthesis: 21, 14
- Citrate cycle (TCA cycle): 17, 21
- Fatty acid ester pathway: 16, 20
- Nicotinate and nicotinamide metabolism: 15, 17
- Transport [c, mm]: 15, 1
- N-glycan biosynthesis: 14, 22
- Terpenoid backbone biosynthesis: 14, 10
- Transport [c, vm]: 14, 1
- Alanine, aspartate and glutamate metabolism: 13, 15
- Complex alcohol metabolism: 13, 13
- Pentose phosphate pathway: 13, 19
- Transport [c, g]: 13, 1
- Sulfur metabolism: 12, 11
- Porphyrin and chlorophyll metabolism: 12, 20
- Dipeptidases: 12, 3
- Histidine metabolism: 11, 8
- Tryptophan metabolism: 11, 11
- Pyruvate metabolism: 11, 14
- Oxidative phosphorylation: 11, 54
- Riboflavin metabolism: 10, 12
- Folate biosynthesis: 10, 9
- Vitamin b6 metabolism: 10, 5
- Tyrosine metabolism: 10, 7
- Pantothenate and coa biosynthesis: 9, 10
- Alternate carbon metabolism: 9, 6
- Glutathione metabolism: 9, 16
- Thiamine metabolism: 9, 6
- Growth: 9, 0
- Starch and sucrose metabolism: 8, 20
- Fructose and mannose metabolism: 8, 8
- Arginine biosynthesis: 8, 7
- Transport [erm, n]: 8, 0
- Transport [vm, gm]: 8, 0
- Transport [vm, ce]: 8, 0
- Lysine metabolism: 7, 10
- One carbon pool by folate: 6, 8
- Phenylalanine metabolism: 6, 10
- Glyoxylate and dicarboxylate metabolism: 6, 2
- Amino sugar and nucleotide sugar metabolism: 6, 8
- Transport [c, gm]: 6, 0
- Transport [m, mm]: 6, 3
- Pentose and glucuronate interconversions: 5, 1
- Galactose metabolism: 5, 2
- Nitrogen metabolism: 5, 1
- Transport [erm, er]: 5, 1
- Transport [p, m]: 5, 0
- Butanoate metabolism: 4, 5
- Phosphatidylinositol signaling system: 4, 1
- Beta-alanine metabolism: 4, 3
- Lipoic acid metabolism: 4, 2
- Ubiquinone and other terpenoid-quinone biosynthesis: 3, 0
- Cellular response to anaerobic conditions: 3, 2
- C5-branched dibasic acid metabolism: 3, 1
- Transport[c, e]: 3, 1
- Glycosylphosphatidylinositol (gpi)-anchor biosynthesis: 2, 3
- Superoxide metabolism: 2, 2
- Taurine and hypotaurine metabolism: 2, 0
- Biotin metabolism: 1, 0
- Propanoate metabolism: 1, 0
- Other: 1, 1

Biomass reaction biomass pseudoreaction: 55.3 ATP + 55.3 H2O + lipid + protein + carbohydrate + RNA + DNA + cofactor + ion => 55.3 ADP + biomass + 55.3 H+ + 55.3 phosphate